Gut microbiome atlas model msp_0468: Selenocompound metabolism
Organism: Firmicutes bacterium CAG:41 / [Clostridium] sp. 2789STDY5834935 & sp. 2789STDY5608853 (metagenomic species pangenome msp_0468)
4 reactions.
The model file names no subsystems; reactions are grouped by the subsystem or pathway that their identifiers have in BiGG, VMH, KEGG or MetaCyc, so a group may be only a fragment of its pathway.

1. Selenomethionine methanethiol-lyase (deaminating), EC 4.4.1.11
   H2O + Selenomethionine ⇌ NH3 + 2-Oxobutyrate + Methaneselenol  (cytosol)

2. ATP:sulfate adenylyltransferase, EC 2.7.7.4
   ATP + Selenate ⇌ PPi + Adenylylselenate  (cytosol)

3. Selenocystathionine L-homocysteine-lyase (deaminating), EC 4.4.1.8
   H2O + Selenocystathionine → NH3 + Pyruvate + Selenohomocysteine  (cytosol)

4. Hydrogen selenide:NADP+ oxidoreductase, EC 1.8.1.-
   3 NADPH + 3 H+ + Selenite → 3 H2O + 3 NADP + Selenide  (cytosol)